One subsystem of AGORA2 Streptococcus nov ERR2221358, a genome-scale metabolic model of Streptococcus nov ERR2221358, version 2.01: 10 reactions and 10 genes.

reaction | equation | compartment | EC | gene rule | PMID
5aizc decarboxylase | 5-amino-1-(5-phospho-D-ribosyl)imidazole-4-carboxylate + H+ → 5-amino-1-(5-phospho-D-ribosyl)imidazole + CO2 | cytosol | 4.1.1.21 | (ERR2221358.contigs.RAST.CDS.1212 and ERR2221358.contigs.RAST.CDS.1213) or ERR2221358.contigs.RAST.CDS.1212 or ERR2221358.contigs.RAST.CDS.1213 | -
Adenosine Deaminase | Adenosine + H2O + H+ → Inosine + Ammonium | cytosol | 3.5.4.4 | ERR2221358.contigs.RAST.CDS.1638 | -
Purine-Nucleoside Phosphorylase (Inosine) | Inosine + phosphate ⇌ Hypoxanthine + alpha-D-Ribose 1-phosphate | cytosol | 2.4.2.1, 2.4.2.15 | ERR2221358.contigs.RAST.CDS.1706 or ERR2221358.contigs.RAST.CDS.1703 | -
Purine-Nucleoside Phosphorylase (Deoxyinosine) | Deoxyinosine + phosphate ⇌ 2-Deoxy-D-ribose 1-phosphate + Hypoxanthine | cytosol | 2.4.2.1, 2.4.2.4 | ERR2221358.contigs.RAST.CDS.1706 or ERR2221358.contigs.RAST.CDS.1703 | -
Purine-Nucleoside Phosphorylase (Deoxyadenosine) | 2-deoxyadenosine + phosphate ⇌ 2-Deoxy-D-ribose 1-phosphate + Adenine | cytosol | 2.4.2.1 | ERR2221358.contigs.RAST.CDS.1706 or ERR2221358.contigs.RAST.CDS.1703 | -
Purine-Nucleoside Phosphorylase (Deoxyguanosine) | Deoxyguanosine + phosphate ⇌ 2-Deoxy-D-ribose 1-phosphate + Guanine | cytosol | 2.4.2.1, 2.4.2.4 | ERR2221358.contigs.RAST.CDS.1703 or ERR2221358.contigs.RAST.CDS.1706 | -
Purine-Nucleoside Phosphorylase (Guanosine) | Guanosine + phosphate ⇌ Guanine + alpha-D-Ribose 1-phosphate | cytosol | 2.4.2.1, 2.4.2.15 | ERR2221358.contigs.RAST.CDS.1703 or ERR2221358.contigs.RAST.CDS.1706 | -
5-Nucleotidase (IMP) | H2O + IMP → Inosine + phosphate | cytosol | 3.1.3.5, 3.1.3.99 | ERR2221358.contigs.RAST.CDS.802 | -
xanthine phosphoribosyltransferase | 5-Phospho-alpha-D-ribose 1-diphosphate + Xanthine → Diphosphate + Xanthosine 5-phosphate | cytosol | 2.4.2.22, 2.4.2.8 | ERR2221358.contigs.RAST.CDS.959 or ERR2221358.contigs.RAST.CDS.1813 | -
Xanthine:NAD+ Oxidoreductase | H2O + NAD+ + Xanthine → H+ + NADH + Urate | cytosol | 1.17.1.4 | (ERR2221358.contigs.RAST.CDS.1147 or ERR2221358.contigs.RAST.CDS.44) and unknown genes | -

Genes: ERR2221358.contigs.RAST.CDS.1212, ERR2221358.contigs.RAST.CDS.1213, ERR2221358.contigs.RAST.CDS.1638, ERR2221358.contigs.RAST.CDS.802, ERR2221358.contigs.RAST.CDS.1706, ERR2221358.contigs.RAST.CDS.1703, ERR2221358.contigs.RAST.CDS.959, ERR2221358.contigs.RAST.CDS.1813, ERR2221358.contigs.RAST.CDS.1147, ERR2221358.contigs.RAST.CDS.44

Subsystem: Purine catabolism